Pool reactions in Homo sapiens
Subsystem of blankName (saracardoso/Metabolic_Models), a genome-scale metabolic model of Homo sapiens. It holds 25 reactions and 19 genes.

reaction | equation | compartment | EC | gene rule | PMID
MAR00010 | 1-acylglycerol-VLDL pool + H2O → glycerol + fatty acid-VLDL pool | cytosol | 3.1.1.23 | MGLL or ABHD12 or ABHD6 | - Closed in the default model.
MAR00011 | 0.5 fatty acid-chylomicron pool + 0.5 fatty acid-VLDL pool → fatty acid-uptake pool | extracellular | - | - | - Closed in the default model.
MAR00012 | fatty acid-uptake pool → 0.0001 (10Z)-heptadecenoic acid + 0.0001 (11Z,14Z)-eicosadienoic acid + 0.0001 (11Z,14Z,17Z)-eicosatrienoic acid + 0.0001 (13Z)-eicosenoic acid + 0.0001 (13Z)-octadecenoic acid + 0.0001 (13Z,16Z)-docosadienoic acid + 0.0001 (4Z,7Z,10Z,13Z,16Z)-DPA + 0.0001 (6Z,9Z)-octadecadienoic acid + 0.0001 (6Z,9Z,12Z,15Z,18Z)-TPA + 0.0001 (6Z,9Z,12Z,15Z,18Z,21Z)-THA + 0.0001 (7Z)-octadecenoic acid + 0.0001 (7Z)-tetradecenoic acid + 0.0001 (9E)-tetradecenoic acid + 0.0001 (9Z,12Z,15Z,18Z)-TTA + 0.0001 (9Z,12Z,15Z,18Z,21Z)-TPA + 0.0001 10,13,16,19-docosatetraenoic acid + 0.0001 10,13,16-docosatriynoic acid + 0.0001 12,15,18,21-tetracosatetraenoic acid + 0.0001 13,16,19-docosatrienoic acid + 0.0001 7-palmitoleic acid + 0.0001 8,11-eicosadienoic acid + 0.0001 9-eicosenoic acid + 0.0001 9-heptadecylenic acid + 0.0001 adrenic acid + 0.0082 arachidonate + 0.0001 behenic acid + 0.0001 cerotic acid + 0.0001 cis-cetoleic acid + 0.0001 cis-erucic acid + 0.0001 cis-gondoic acid + 0.0001 cis-vaccenic acid + 0.0041 DHA + 0.002 dihomo-gamma-linolenate + 0.0001 DPA + 0.0001 eicosanoate + 0.0001 elaidate + 0.001 EPA + 0.0001 gamma-linolenate + 0.0001 henicosanoic acid + 0.0001 lauric acid + 0.0001 lignocerate + 0.1535 linoleate + 0.0092 linolenate + 0.0001 margaric acid + 0.0001 mead acid + 0.0338 myristic acid + 0.0001 nervonic acid + 0.0001 nonadecylic acid + 0.3837 oleate + 0.0001 omega-3-arachidonic acid + 0.3015 palmitate + 0.0522 palmitolate + 0.0001 pentadecylic acid + 0.0001 physeteric acid + 0.046 stearate + 0.0001 stearidonic acid + 0.0001 tricosanoic acid + 0.0001 tridecylic acid + 0.0001 ximenic acid | extracellular | - | - | - Closed in the default model.
MAR00013 | HDL → 20 cholesterol + 160 cholesterol-ester pool + HDL remnant | extracellular | 3.1.1.34 | LPL | - Closed in the default model.
MAR00014 | LDL → 680 cholesterol + 1515 cholesterol-ester pool + LDL remnant | extracellular | 3.1.1.34 | LPL | - Closed in the default model.
MAR00477 | 2 bile-PC pool + PC-LD pool + PE-LD pool → phospholipids extracellular pool | extracellular | - | - | - Closed in the default model.
MAR01185 | 4(R)-hydroxy-dodec-(6Z)-enoate + CoA → (2E)-dodecenoyl-CoA + H+ + O2 | mitochondria | - | - | -
MAR01227 | 4(S)-hydroxy-dodec-(6Z)-enoate + CoA → (2E)-dodecenoyl-CoA + H+ + O2 | mitochondria | - | - | -
MAR05233 | HDL remnant → 2 apoA1 + 30 H+ + 90 PC-LD pool + 25 PE-LD pool + 30 PS-LD pool + 75 SM pool | lysosome | - | - | - Closed in the default model.
MAR05234 | 2 apoA1 + 20 cholesterol + 160 cholesterol-ester pool + 30 H+ + 90 PC-LD pool + 25 PE-LD pool + 30 PS-LD pool + 75 SM pool → HDL | endoplasmic reticulum | - | - | - Closed in the default model.
MAR05238 | LDL remnant → 25 2-lysolecithin pool + apoB100 + 110 CDP-diacylglycerol-LD-PI pool + 220 H+ + 425 PC-LD pool + 30 PE-LD pool + 160 SM pool | lysosome | - | - | -
MAR05239 | 25 2-lysolecithin pool + apoB100 + 110 CDP-diacylglycerol-LD-PI pool + 680 cholesterol + 1515 cholesterol-ester pool + 220 H+ + 425 PC-LD pool + 30 PE-LD pool + 160 SM pool → LDL | endoplasmic reticulum | - | - | - Closed in the default model.
MAR05243 | VLDL remnant → 165 2-lysolecithin pool + apoB100 + 7 apoE + 500 cholesterol + 1645 cholesterol-ester pool + H+ + 2165 PC-LD pool + 185 PE-LD pool + PI pool + 755 SM pool | lysosome | - | - | -
cholesterol-ester pool formation and breakdown | cholesterol-ester pool ⇌ 0.0004 cholesterol-ester-10,13,16,19-docosa + 0.0004 cholesterol-ester-10,13,16-docosa + 0.0004 cholesterol-ester-10-hepta + 0.0004 cholesterol-ester-11,14,17-eico + 0.0004 cholesterol-ester-11,14-eicosa + 0.0004 cholesterol-ester-11-docose + 0.0004 cholesterol-ester-11-eico + 0.0004 cholesterol-ester-12,15,18,21-tetracosa + 0.0004 cholesterol-ester-13,16,19-doco + 0.0004 cholesterol-ester-13,16-docosa + 0.0004 cholesterol-ester-13-docose + 0.0004 cholesterol-ester-13-eicose + 0.0004 cholesterol-ester-13-octade + 0.0004 cholesterol-ester-15-tetra + 0.0278 cholesterol-ester-4,7,10,13,16,19-doco + 0.0038 cholesterol-ester-4,7,10,13,16-docosa + 0.0116 cholesterol-ester-5,8,11,14,17-eico + 0.0004 cholesterol-ester-5,8,11-eico + 0.0004 cholesterol-ester-5-tetra + 0.0004 cholesterol-ester-6,9,12,15,18,21-tetra + 0.0004 cholesterol-ester-6,9,12,15,18-tetraco + 0.0025 cholesterol-ester-6,9,12,15-octa + 0.0004 cholesterol-ester-6,9-octa + 0.0059 cholesterol-ester-7,10,13,16,19-docosa + 0.0014 cholesterol-ester-7,10,13,16-docosa + 0.0004 cholesterol-ester-7-hexa + 0.0004 cholesterol-ester-7-octade + 0.0004 cholesterol-ester-7-tetrade + 0.0115 cholesterol-ester-8,11,14,17-eico + 0.0004 cholesterol-ester-8,11-eico + 0.0004 cholesterol-ester-9,12,15,18,21-tetra + 0.0004 cholesterol-ester-9,12,15,18-tetraco + 0.0004 cholesterol-ester-9-eicose + 0.0004 cholesterol-ester-9-heptade + 0.0004 cholesterol-ester-9-octa + 0.0004 cholesterol-ester-9-tetrade + 0.1083 cholesterol-ester-arach + 0.025 cholesterol-ester-cis-vac + 0.0215 cholesterol-ester-dihomo-gamma + 0.0004 cholesterol-ester-docosa + 0.0004 cholesterol-ester-eico + 0.0029 cholesterol-ester-gamma-lin + 0.0004 cholesterol-ester-heneico + 0.0004 cholesterol-ester-hepta + 0.0004 cholesterol-ester-hexacosa + 0.0004 cholesterol-ester-hexecose + 0.0004 cholesterol-ester-laur + 0.1915 cholesterol-ester-lin + 0.0084 cholesterol-ester-linolen + 0.0133 cholesterol-ester-myrist + 0.0004 cholesterol-ester-nanode + 0.1545 cholesterol-ester-ol + 0.222 cholesterol-ester-palm + 0.0219 cholesterol-ester-palmn + 0.0004 cholesterol-ester-penta + 0.1498 cholesterol-ester-stea + 0.0004 cholesterol-ester-tetraco + 0.0004 cholesterol-ester-trico + 0.0004 cholesterol-ester-tridec | lysosome | - | - | -
MAR05244 | 165 2-lysolecithin pool + apoB100 + 7 apoE + 500 cholesterol + 1645 cholesterol-ester pool + H+ + 2165 PC-LD pool + 185 PE-LD pool + PI pool + 755 SM pool + 10385 TAG-VLDL pool → VLDL | endoplasmic reticulum | - | - | - Closed in the default model.
MAR05247 | chylomicron remnant → 2-lysolecithin pool + apoB48 + apoE + 2 cholesterol + 3 cholesterol-ester pool + 2 H+ + PC-LD pool + PE-LD pool + PI pool + PS-LD pool + SM pool + 90 TAG-chylomicron pool | lysosome | - | - | -
MAR09022 | TAG-extraction → 0.5 TAG-chylomicron pool + 0.5 TAG-VLDL pool | extracellular | - | - | -
1-acylglycerol-3-phosphate pool formation and breakdown | 1-acylglycerol-3P pool → 0.0004 1-acylglycerol-3P-10,13,16,19-doco + 0.0004 1-acylglycerol-3P-10,13,16-docosa + 0.0004 1-acylglycerol-3P-10-heptade + 0.0004 1-acylglycerol-3P-11,14,17-eico + 0.0004 1-acylglycerol-3P-11,14-eicosa + 0.0004 1-acylglycerol-3P-11-docose + 0.0004 1-acylglycerol-3P-11-eico + 0.0004 1-acylglycerol-3P-12,15,18,21-tetra + 0.0004 1-acylglycerol-3P-13,16,19-doco + 0.0004 1-acylglycerol-3P-13,16-docosa + 0.0004 1-acylglycerol-3P-13-docose + 0.0004 1-acylglycerol-3P-13-eicose + 0.0004 1-acylglycerol-3P-13-octade + 0.0004 1-acylglycerol-3P-15-tetra + 0.0278 1-acylglycerol-3P-4,7,10,13,16,19-doco + 0.0038 1-acylglycerol-3P-4,7,10,13,16-docosa + 0.0116 1-acylglycerol-3P-5,8,11,14,17-eico + 0.0004 1-acylglycerol-3P-5,8,11-eico + 0.0004 1-acylglycerol-3P-5-tetrade + 0.0004 1-acylglycerol-3P-6,9,12,15,18,21-tetra + 0.0004 1-acylglycerol-3P-6,9,12,15,18-tetraco + 0.0025 1-acylglycerol-3P-6,9,12,15-octa + 0.0004 1-acylglycerol-3P-6,9-octa + 0.0059 1-acylglycerol-3P-7,10,13,16,19-docosa + 0.0014 1-acylglycerol-3P-7,10,13,16-docosa + 0.0004 1-acylglycerol-3P-7-hexade + 0.0004 1-acylglycerol-3P-7-octade + 0.0004 1-acylglycerol-3P-7-tetrade + 0.0115 1-acylglycerol-3P-8,11,14,17-eico + 0.0004 1-acylglycerol-3P-8,11-eico + 0.0004 1-acylglycerol-3P-9,12,15,18,21-tetra + 0.0004 1-acylglycerol-3P-9,12,15,18-tetraco + 0.0004 1-acylglycerol-3P-9-eicose + 0.0004 1-acylglycerol-3P-9-heptade + 0.0004 1-acylglycerol-3P-9-octade + 0.0004 1-acylglycerol-3P-9-tetrade + 0.1083 1-acylglycerol-3P-arach + 0.025 1-acylglycerol-3P-cis-vac + 0.0215 1-acylglycerol-3P-dihomo-gamma + 0.0004 1-acylglycerol-3P-docosa + 0.0004 1-acylglycerol-3P-eico + 0.0029 1-acylglycerol-3P-gamma-lin + 0.0004 1-acylglycerol-3P-heneico + 0.0004 1-acylglycerol-3P-heptade + 0.0004 1-acylglycerol-3P-hexacosa + 0.0004 1-acylglycerol-3P-hexecose + 0.0004 1-acylglycerol-3P-laur + 0.1915 1-acylglycerol-3P-lin + 0.0084 1-acylglycerol-3P-linolen + 0.0133 1-acylglycerol-3P-myrist + 0.0004 1-acylglycerol-3P-nanode + 0.1545 1-acylglycerol-3P-ol + 0.222 1-acylglycerol-3P-palm + 0.0219 1-acylglycerol-3P-palmn + 0.0004 1-acylglycerol-3P-pentade + 0.1498 1-acylglycerol-3P-stea + 0.0004 1-acylglycerol-3P-tetraco + 0.0004 1-acylglycerol-3P-trico + 0.0004 1-acylglycerol-3P-tridec | cytosol | - | - | - Closed in the default model.
MAR00561 | 0.0001 1-acylglycerol-3P-10,13,16,19-doco + 0.0001 1-acylglycerol-3P-10,13,16-docosa + 0.0001 1-acylglycerol-3P-10-heptade + 0.0001 1-acylglycerol-3P-11,14,17-eico + 0.0001 1-acylglycerol-3P-11,14-eicosa + 0.0001 1-acylglycerol-3P-11-docose + 0.0001 1-acylglycerol-3P-11-eico + 0.0001 1-acylglycerol-3P-12,15,18,21-tetra + 0.0001 1-acylglycerol-3P-13,16,19-doco + 0.0001 1-acylglycerol-3P-13,16-docosa + 0.0001 1-acylglycerol-3P-13-docose + 0.0001 1-acylglycerol-3P-13-eicose + 0.0001 1-acylglycerol-3P-13-octade + 0.0001 1-acylglycerol-3P-15-tetra + 0.0081 1-acylglycerol-3P-4,7,10,13,16,19-doco + 0.0016 1-acylglycerol-3P-4,7,10,13,16-docosa + 0.0003 1-acylglycerol-3P-5,8,11,14,17-eico + 0.0001 1-acylglycerol-3P-5,8,11-eico + 0.0001 1-acylglycerol-3P-5-tetrade + 0.0001 1-acylglycerol-3P-6,9,12,15,18,21-tetra + 0.0001 1-acylglycerol-3P-6,9,12,15,18-tetraco + 0.0025 1-acylglycerol-3P-6,9,12,15-octa + 0.0001 1-acylglycerol-3P-6,9-octa + 0.0018 1-acylglycerol-3P-7,10,13,16,19-docosa + 0.0032 1-acylglycerol-3P-7,10,13,16-docosa + 0.0229 1-acylglycerol-3P-7-hexade + 0.0001 1-acylglycerol-3P-7-octade + 0.0001 1-acylglycerol-3P-7-tetrade + 0.0001 1-acylglycerol-3P-8,11,14,17-eico + 0.0001 1-acylglycerol-3P-8,11-eico + 0.0001 1-acylglycerol-3P-9,12,15,18,21-tetra + 0.0001 1-acylglycerol-3P-9,12,15,18-tetraco + 0.0001 1-acylglycerol-3P-9-eicose + 0.0001 1-acylglycerol-3P-9-heptade + 0.0001 1-acylglycerol-3P-9-octade + 0.0001 1-acylglycerol-3P-9-tetrade + 0.0521 1-acylglycerol-3P-arach + 0.0217 1-acylglycerol-3P-cis-vac + 0.0023 1-acylglycerol-3P-dihomo-gamma + 0.0001 1-acylglycerol-3P-docosa + 0.0001 1-acylglycerol-3P-eico + 0.003 1-acylglycerol-3P-gamma-lin + 0.0001 1-acylglycerol-3P-heneico + 0.0001 1-acylglycerol-3P-heptade + 0.0001 1-acylglycerol-3P-hexacosa + 0.0001 1-acylglycerol-3P-hexecose + 0.0001 1-acylglycerol-3P-laur + 0.281 1-acylglycerol-3P-lin + 0.0119 1-acylglycerol-3P-linolen + 0.0024 1-acylglycerol-3P-myrist + 0.0001 1-acylglycerol-3P-nanode + 0.4226 1-acylglycerol-3P-ol + 0.12 1-acylglycerol-3P-palm + 0.0001 1-acylglycerol-3P-palmn + 0.0001 1-acylglycerol-3P-pentade + 0.0384 1-acylglycerol-3P-stea + 0.0001 1-acylglycerol-3P-tetraco + 0.0001 1-acylglycerol-3P-trico + 0.0001 1-acylglycerol-3P-tridec → 1-acylglycerol-3P-bile-PC pool | cytosol | - | - | 3111757 Closed in the default model.
acyl-CoA pool formation and breakdown | acyl-CoA pool → 0.0004 (10Z)-heptadecenoyl-CoA + 0.0004 (11Z)-docosenoyl-CoA + 0.0004 (11Z)-eicosenoyl-CoA + 0.0004 (11Z,14Z)-eicosadienoyl-CoA + 0.0004 (11Z,14Z,17Z)-eicosatrienoyl-CoA + 0.0004 (13Z)-docosenoyl-CoA + 0.0004 (13Z)-eicosenoyl-CoA + 0.0004 (13Z)-octadecenoyl-CoA + 0.0004 (13Z,16Z)-docosadienoyl-CoA + 0.0004 (15Z)-tetracosenoyl-CoA + 0.0038 (4Z,7Z,10Z,13Z,16Z)-docosapentaenoyl-CoA + 0.0278 (4Z,7Z,10Z,13Z,16Z,19Z)-docosahexaenoyl-CoA + 0.0004 (5Z,8Z,11Z)-eicosatrienoyl-CoA + 0.0116 (5Z,8Z,11Z,14Z,17Z)-eicosapentaenoyl-CoA + 0.0004 (6Z,9Z)-octadecadienoyl-CoA + 0.0025 (6Z,9Z,12Z,15Z)-octadecatetraenoyl-CoA + 0.0004 (6Z,9Z,12Z,15Z,18Z)-tetracosapentaenoyl-CoA + 0.0004 (6Z,9Z,12Z,15Z,18Z,21Z)-tetracosahexaenoyl-CoA + 0.0004 (7Z)-octadecenoyl-CoA + 0.0004 (7Z)-tetradecenoyl-CoA + 0.0014 (7Z,10Z,13Z,16Z)-docosatetraenoyl-CoA + 0.0059 (7Z,10Z,13Z,16Z,19Z)-docosapentaenoyl-CoA + 0.0004 (8Z,11Z)-eicosadienoyl-CoA + 0.0115 (8Z,11Z,14Z,17Z)-eicosatetraenoyl-CoA + 0.0004 (9E)-octadecenoyl-CoA + 0.0004 (9E)-tetradecenoyl-CoA + 0.0004 (9Z,12Z,15Z,18Z)-tetracosatetraenoyl-CoA + 0.0004 (9Z,12Z,15Z,18Z,21Z)-tetracosapentaenoyl-CoA + 0.0004 10,13,16,19-docosatetraenoyl-CoA + 0.0004 10,13,16-docosatrienoyl-CoA + 0.0004 12,15,18,21-tetracosatetraenoyl-CoA + 0.0004 13,16,19-docosatrienoyl-CoA + 0.0004 5-tetradecenoyl-CoA + 0.0004 7-hexadecenoyl-CoA + 0.0004 9-eicosenoyl-CoA + 0.0004 9-heptadecenoyl-CoA + 0.1083 arachidonyl-CoA + 0.025 cis-vaccenoyl-CoA + 0.0215 dihomo-gamma-linolenoyl-CoA + 0.0004 docosanoyl-CoA + 0.0004 eicosanoyl-CoA + 0.0029 gamma-linolenoyl-CoA + 0.0004 heneicosanoyl-CoA + 0.0004 heptadecanoyl-CoA + 0.0004 hexacosanoyl-CoA + 0.0004 hexacosenoyl-CoA + 0.0004 lauroyl-CoA + 0.0084 linolenoyl-CoA + 0.1915 linoleoyl-CoA + 0.0133 myristoyl-CoA + 0.0004 nonadecanoyl-CoA + 0.1545 oleoyl-CoA + 0.0219 palmitoleoyl-CoA + 0.222 palmitoyl-CoA + 0.0004 pentadecanoyl-CoA + 0.1498 stearoyl-CoA + 0.0004 tetracosanoyl-CoA + 0.0004 tricosanoyl-CoA + 0.0004 tridecanoyl-CoA | cytosol | - | - | - Closed in the default model.
MAR00553 | 0.0001 (10Z)-heptadecenoyl-CoA + 0.0001 (11Z)-docosenoyl-CoA + 0.0001 (11Z)-eicosenoyl-CoA + 0.0001 (11Z,14Z)-eicosadienoyl-CoA + 0.0001 (11Z,14Z,17Z)-eicosatrienoyl-CoA + 0.0001 (13Z)-docosenoyl-CoA + 0.0001 (13Z)-eicosenoyl-CoA + 0.0001 (13Z)-octadecenoyl-CoA + 0.0001 (13Z,16Z)-docosadienoyl-CoA + 0.0001 (15Z)-tetracosenoyl-CoA + 0.0016 (4Z,7Z,10Z,13Z,16Z)-docosapentaenoyl-CoA + 0.0081 (4Z,7Z,10Z,13Z,16Z,19Z)-docosahexaenoyl-CoA + 0.0001 (5Z,8Z,11Z)-eicosatrienoyl-CoA + 0.0003 (5Z,8Z,11Z,14Z,17Z)-eicosapentaenoyl-CoA + 0.0001 (6Z,9Z)-octadecadienoyl-CoA + 0.0025 (6Z,9Z,12Z,15Z)-octadecatetraenoyl-CoA + 0.0001 (6Z,9Z,12Z,15Z,18Z)-tetracosapentaenoyl-CoA + 0.0001 (6Z,9Z,12Z,15Z,18Z,21Z)-tetracosahexaenoyl-CoA + 0.0001 (7Z)-octadecenoyl-CoA + 0.0001 (7Z)-tetradecenoyl-CoA + 0.0032 (7Z,10Z,13Z,16Z)-docosatetraenoyl-CoA + 0.0018 (7Z,10Z,13Z,16Z,19Z)-docosapentaenoyl-CoA + 0.0001 (8Z,11Z)-eicosadienoyl-CoA + 0.0001 (8Z,11Z,14Z,17Z)-eicosatetraenoyl-CoA + 0.0001 (9E)-octadecenoyl-CoA + 0.0001 (9E)-tetradecenoyl-CoA + 0.0001 (9Z,12Z,15Z,18Z)-tetracosatetraenoyl-CoA + 0.0001 (9Z,12Z,15Z,18Z,21Z)-tetracosapentaenoyl-CoA + 0.0001 10,13,16,19-docosatetraenoyl-CoA + 0.0001 10,13,16-docosatrienoyl-CoA + 0.0001 12,15,18,21-tetracosatetraenoyl-CoA + 0.0001 13,16,19-docosatrienoyl-CoA + 0.0001 5-tetradecenoyl-CoA + 0.0229 7-hexadecenoyl-CoA + 0.0001 9-eicosenoyl-CoA + 0.0001 9-heptadecenoyl-CoA + 0.0521 arachidonyl-CoA + 0.0217 cis-vaccenoyl-CoA + 0.0023 dihomo-gamma-linolenoyl-CoA + 0.0001 docosanoyl-CoA + 0.0001 eicosanoyl-CoA + 0.003 gamma-linolenoyl-CoA + 0.0001 heneicosanoyl-CoA + 0.0001 heptadecanoyl-CoA + 0.0001 hexacosanoyl-CoA + 0.0001 hexacosenoyl-CoA + 0.0001 lauroyl-CoA + 0.0119 linolenoyl-CoA + 0.281 linoleoyl-CoA + 0.0024 myristoyl-CoA + 0.0001 nonadecanoyl-CoA + 0.4226 oleoyl-CoA + 0.0001 palmitoleoyl-CoA + 0.12 palmitoyl-CoA + 0.0001 pentadecanoyl-CoA + 0.0384 stearoyl-CoA + 0.0001 tetracosanoyl-CoA + 0.0001 tricosanoyl-CoA + 0.0001 tridecanoyl-CoA → acyl-CoA-bile-PC pool | cytosol | - | - | 3111757 Closed in the default model.
cholesterol-ester pool formation and breakdown | cholesterol-ester pool ⇌ 0.0004 cholesterol-ester-10,13,16,19-docosa + 0.0004 cholesterol-ester-10,13,16-docosa + 0.0004 cholesterol-ester-10-hepta + 0.0004 cholesterol-ester-11,14,17-eico + 0.0004 cholesterol-ester-11,14-eicosa + 0.0004 cholesterol-ester-11-docose + 0.0004 cholesterol-ester-11-eico + 0.0004 cholesterol-ester-12,15,18,21-tetracosa + 0.0004 cholesterol-ester-13,16,19-doco + 0.0004 cholesterol-ester-13,16-docosa + 0.0004 cholesterol-ester-13-docose + 0.0004 cholesterol-ester-13-eicose + 0.0004 cholesterol-ester-13-octade + 0.0004 cholesterol-ester-15-tetra + 0.0278 cholesterol-ester-4,7,10,13,16,19-doco + 0.0038 cholesterol-ester-4,7,10,13,16-docosa + 0.0116 cholesterol-ester-5,8,11,14,17-eico + 0.0004 cholesterol-ester-5,8,11-eico + 0.0004 cholesterol-ester-5-tetra + 0.0004 cholesterol-ester-6,9,12,15,18,21-tetra + 0.0004 cholesterol-ester-6,9,12,15,18-tetraco + 0.0025 cholesterol-ester-6,9,12,15-octa + 0.0004 cholesterol-ester-6,9-octa + 0.0059 cholesterol-ester-7,10,13,16,19-docosa + 0.0014 cholesterol-ester-7,10,13,16-docosa + 0.0004 cholesterol-ester-7-hexa + 0.0004 cholesterol-ester-7-octade + 0.0004 cholesterol-ester-7-tetrade + 0.0115 cholesterol-ester-8,11,14,17-eico + 0.0004 cholesterol-ester-8,11-eico + 0.0004 cholesterol-ester-9,12,15,18,21-tetra + 0.0004 cholesterol-ester-9,12,15,18-tetraco + 0.0004 cholesterol-ester-9-eicose + 0.0004 cholesterol-ester-9-heptade + 0.0004 cholesterol-ester-9-octa + 0.0004 cholesterol-ester-9-tetrade + 0.1083 cholesterol-ester-arach + 0.025 cholesterol-ester-cis-vac + 0.0215 cholesterol-ester-dihomo-gamma + 0.0004 cholesterol-ester-docosa + 0.0004 cholesterol-ester-eico + 0.0029 cholesterol-ester-gamma-lin + 0.0004 cholesterol-ester-heneico + 0.0004 cholesterol-ester-hepta + 0.0004 cholesterol-ester-hexacosa + 0.0004 cholesterol-ester-hexecose + 0.0004 cholesterol-ester-laur + 0.1915 cholesterol-ester-lin + 0.0084 cholesterol-ester-linolen + 0.0133 cholesterol-ester-myrist + 0.0004 cholesterol-ester-nanode + 0.1545 cholesterol-ester-ol + 0.222 cholesterol-ester-palm + 0.0219 cholesterol-ester-palmn + 0.0004 cholesterol-ester-penta + 0.1498 cholesterol-ester-stea + 0.0004 cholesterol-ester-tetraco + 0.0004 cholesterol-ester-trico + 0.0004 cholesterol-ester-tridec | endoplasmic reticulum | - | - | -
MAR00031 | 0.19 1,2-diacylglycerol-LD-TAG pool + 0.0014 1-acyl-PE pool + 0.0024 1-radyl-2-acyl-sn-glycero-3-phosphocholine + 0.0006 2-lysolecithin pool + 0.005 cholesterol + 0.34 cholesterol-ester pool + 0.0008 O-1-alk-1-enyl-2-acyl-sn-glycero-3-phosphoethanolamine + 0.0092 PC-LD pool + 0.0034 PE-LD pool + 0.0016 PI pool + 0.0002 PS-LD pool + 0.0004 SM pool + 0.44 TAG-LD pool + 0.005 fatty acid pool → lipid droplet | cytosol | - | PLIN3 or FITM1 or PLIN2 or PLIN1 or PLIN4 or BSCL2 or CIDEA or FITM2 | -
MAR00032 | lipid droplet → 0.19 1,2-diacylglycerol-LD-TAG pool + 0.0014 1-acyl-PE pool + 0.0024 1-radyl-2-acyl-sn-glycero-3-phosphocholine + 0.0006 2-lysolecithin pool + 0.005 cholesterol + 0.34 cholesterol-ester pool + 0.0008 O-1-alk-1-enyl-2-acyl-sn-glycero-3-phosphoethanolamine + 0.0092 PC-LD pool + 0.0034 PE-LD pool + 0.0016 PI pool + 0.0002 PS-LD pool + 0.0004 SM pool + 0.44 TAG-LD pool + 0.005 fatty acid pool | cytosol | - | PRKACA or PRKACB or PRKACG or FABP4 or PPP1CA or PPP1CC or PPP1CB | -
Fatty acid pool formation and breakdown | fatty acid pool ⇌ 0.0004 (10Z)-heptadecenoic acid + 0.0004 (11Z,14Z)-eicosadienoic acid + 0.0004 (11Z,14Z,17Z)-eicosatrienoic acid + 0.0004 (13Z)-eicosenoic acid + 0.0004 (13Z)-octadecenoic acid + 0.0004 (13Z,16Z)-docosadienoic acid + 0.0038 (4Z,7Z,10Z,13Z,16Z)-DPA + 0.0004 (6Z,9Z)-octadecadienoic acid + 0.0004 (6Z,9Z,12Z,15Z,18Z)-TPA + 0.0004 (6Z,9Z,12Z,15Z,18Z,21Z)-THA + 0.0004 (7Z)-octadecenoic acid + 0.0004 (7Z)-tetradecenoic acid + 0.0004 (9E)-tetradecenoic acid + 0.0004 (9Z,12Z,15Z,18Z)-TTA + 0.0004 (9Z,12Z,15Z,18Z,21Z)-TPA + 0.0004 10,13,16,19-docosatetraenoic acid + 0.0004 10,13,16-docosatriynoic acid + 0.0004 12,15,18,21-tetracosatetraenoic acid + 0.0004 13,16,19-docosatrienoic acid + 0.0004 7-palmitoleic acid + 0.0004 8,11-eicosadienoic acid + 0.0004 9-eicosenoic acid + 0.0004 9-heptadecylenic acid + 0.0014 adrenic acid + 0.1083 arachidonate + 0.0004 behenic acid + 0.0004 cerotic acid + 0.0004 cis-cetoleic acid + 0.0004 cis-erucic acid + 0.0004 cis-gondoic acid + 0.025 cis-vaccenic acid + 0.0278 DHA + 0.0215 dihomo-gamma-linolenate + 0.0059 DPA + 0.0004 eicosanoate + 0.0004 elaidate + 0.0116 EPA + 0.0029 gamma-linolenate + 0.0004 henicosanoic acid + 0.0004 lauric acid + 0.0004 lignocerate + 0.1915 linoleate + 0.0084 linolenate + 0.0004 margaric acid + 0.0004 mead acid + 0.0133 myristic acid + 0.0004 nervonic acid + 0.0004 nonadecylic acid + 0.1545 oleate + 0.0115 omega-3-arachidonic acid + 0.222 palmitate + 0.0219 palmitolate + 0.0004 pentadecylic acid + 0.0004 physeteric acid + 0.1498 stearate + 0.0025 stearidonic acid + 0.0004 tricosanoic acid + 0.0004 tridecylic acid + 0.0004 ximenic acid | cytosol | - | - | -

Genes: MGLL, ABHD12, ABHD6, LPL, PLIN3, FITM1, PLIN2, PLIN1, PLIN4, BSCL2, CIDEA, FITM2, PRKACA, PRKACB, PRKACG, FABP4, PPP1CA, PPP1CC, PPP1CB